A KEGG organism pathway
Organism: Chlamydia trachomatis L2b/Ams4 (Prokaryotes > Bacteria > Chlamydiota > Chlamydia)
Genes are placed on KEGG's reference pathway by orthology. The organism may not use every step.

## Reactions
Malonyl-CoA + Acyl-carrier protein => Malonyl-[acyl-carrier protein]. Malonyl-CoA + Acyl-carrier protein <=> CoA + Malonyl-[acyl-carrier protein] (R01626, EC 2.3.1.39). Catalysed by [acyl-carrier-protein] S-malonyltransferase: L2BAMS4_00244.
Apo-[acyl-carrier protein] => Acyl-carrier protein. CoA + Apo-[acyl-carrier protein] <=> Adenosine 3',5'-bisphosphate + Acyl-carrier protein (R01625, EC 2.7.8.7). Catalysed by holo-[acyl-carrier protein] synthase: L2BAMS4_00101.

## Other genes on the map
L2BAMS4_00242: acyl carrier protein [K02078]

The pathway described above: Mycolic acid biosynthesis - Chlamydia trachomatis L2b/Ams4
KEGG pathway ctls00074
Class: Metabolism > Lipid metabolism

Mycolic acids are alpha-alkyl, beta-hydroxy long-chain fatty acids, which are essential components of the cell walls of mycobacteria and related bacteria such as Nocardia and Rhodococcus. The structures of mycolic acids are composed of a meromycolic chain and an alpha-branch. Functional groups and carbon chain lengths vary depending on the genus, species and strain levels of bacteria. Corynebacteria also synthesize mycolic acids, called corynomycolic acids, which are shorter and less modified than mycobacterial mycolic acids. In mycobacteria, the biosynthetic pathway starts with de novo synthesis and elongation of fatty acids by FAS I and FAS II, respectively. FAS II products undergo further elongation, desaturation and modification to produce meromycolic acids, while carboxylation of very-long-chain acyl-CoA further elongated by FAS I yields carboxyacyl-CoA (alpha-branch). Mycolic beta-ketoester formed by condensation of the activated meromycolic chain and the carboxylated acyl chain, upon reduction, leads to the mature mycolate, TMM (trehalose monomycolate). Mycolyltransferase (Ag85) then catalyzes the transfer of a mycolate from TMM to the cell wall arabinogalactan and to other TMMs to form mAGP and TDM (trehalose dimycolate), respectively.
